One subsystem of iFF708 (Sophlechim/Modelagem-in-silico-de-plataformas-microbianas-em-escala-gen-mica), a genome-scale metabolic model of Saccharomyces cerevisiae S288C: 211 reactions.

1. Growth
   biomass [cytosol] => biomass [extracellular space]

Boundary reactions, extracellular space, leaves the system: acetaldehyde_C2H4O; oxidized glutathione_C20H32N6O12S2; D-fructose_C6H12O6; L-tyrosine_C9H11NO3; adenine_C5H5N5; peptide; glycerol_C3H8O3; L-arginine_C6H14N4O2; guanosine_C10H13N5O5; beta-D-fucose_C6H12O5; D-glucosamine 6-phosphate_C6H14NO8P; uracil_C4H4N2O2; hypoxanthine_C5H4N4O; L-valine_C5H11NO2; L-leucine_C6H13NO2; dTTP_C10H17N2O14P3; D-rhamnose_C6H12O5; L-aspartate_C4H7NO4; melibiose_C12H22O11; succinate_C4H6O4; sorbose_C6H12O6; cytidine_C9H13N3O5; sucrose_C12H22O11; S-adenosyl-L-methionine_C15H22N6O5S; gamma-aminobutyrate_C4H9NO2; L-ornithine_C5H12N2O2; NH3_H3N; xanthine_C5H4N4O2; thymine_C5H6N2O2; biomass; maltose_C12H22O11; allantoin_C4H6N4O3; oxygen; L-glutamate_C5H9NO4; choline_C5H14NO; adenosine_C10H13N5O4; biotin_C10H16N2O3S; L-asparagine_C4H8N2O3; D-mannitol_C6H14O6; dipeptide_C4H6N2O3R2; L-isoleucine_C6H13NO2; methane_CH4; D-galactose_C6H12O6; L-proline_C5H9NO2; D-ribose_C5H10O5; L-cysteine_C3H7NO2S; ethanol_C2H6O; formate_CH2O2; glycolaldehyde_C2H4O2; spermine_C10H26N4; 8-amino-7-oxononanoate_C9H17NO3; thymidine_C10H14N2O5; ergosterol_C28H44O; D-arabinose_C5H10O5; L-serine_C3H7NO3; CO2_CO2; palmitic acid_C16H32O2; sodium; 2-oxoglutarate_C5H6O5; pyruvate_C3H4O3; fumarate_C4H4O4; sulfate_H2O4S; acetate_C2H4O2; L-methionine_C5H11NO2S; L-phenylalanine_C9H11NO2; deoxyguanosine_C10H13N5O4; L-tryptophan_C11H12N2O2; potassium; thiamin_C12H17N4OS; L-lysine_C6H14N2O2; urea_CH4N2O; nicotinamide mononucleotide_C11H15N2O8P; alpha-D-glucose_C6H12O6; pimelic acid_C7H12O4; L-glutamine_C5H10N2O3; (R)-lactate_C3H6O3; zymosterol_C27H44O; uridine_C9H12N2O6; glycine_C2H5NO2; stearic acid_C18H36O2; oligopeptide; alpha,alpha-trehalose_C12H22O11; (R)-pantothenate_C9H17NO5; 7,8-diaminononanoate_C9H20N2O2; S-methyl-L-methionine_C6H13NO2S; L-histidine_C6H9N3O2; inosine_C10H12N4O5; phosphate_H3O4P; deoxycytidine_C9H13N3O4; deoxyadenosine_C10H13N5O3; L-alanine_C3H7NO2; myristic acid_C14H28O2; cytosine_C4H5N3O; L-threonine_C4H9NO3; alpha-D-mannose_C6H12O6; adenosine 3',5'-bisphosphate_C10H15N5O10P2; riboflavin_C17H20N4O6; malate_C4H6O5; deoxyinosine_C10H12N4O4; myo-inositol_C6H12O6; guanine_C5H5N5O; deoxyuridine_C9H12N2O5; glucosamine_C6H13NO5; citrate_C6H8O7; L-glucitol_C6H14O6.

Boundary reactions, extracellular space, closed by default: adenine_C5H5N5; acetaldehyde_C2H4O; D-fructose_C6H12O6; oxidized glutathione_C20H32N6O12S2; L-tyrosine_C9H11NO3; peptide; L-arginine_C6H14N4O2; guanosine_C10H13N5O5; beta-D-fucose_C6H12O5; glycerol_C3H8O3; D-glucosamine 6-phosphate_C6H14NO8P; hypoxanthine_C5H4N4O; uracil_C4H4N2O2; L-valine_C5H11NO2; D-rhamnose_C6H12O5; L-leucine_C6H13NO2; dTTP_C10H17N2O14P3; L-aspartate_C4H7NO4; melibiose_C12H22O11; sorbose_C6H12O6; sucrose_C12H22O11; succinate_C4H6O4; gamma-aminobutyrate_C4H9NO2; L-ornithine_C5H12N2O2; xanthine_C5H4N4O2; S-adenosyl-L-methionine_C15H22N6O5S; biomass; thymine_C5H6N2O2; cytidine_C9H13N3O5; maltose_C12H22O11; L-glutamate_C5H9NO4; L-asparagine_C4H8N2O3; choline_C5H14NO; biotin_C10H16N2O3S; adenosine_C10H13N5O4; D-mannitol_C6H14O6; dipeptide_C4H6N2O3R2; L-isoleucine_C6H13NO2; methane_CH4; D-galactose_C6H12O6; L-proline_C5H9NO2; D-ribose_C5H10O5; ethanol_C2H6O; L-cysteine_C3H7NO2S; formate_CH2O2; glycolaldehyde_C2H4O2; allantoin_C4H6N4O3; spermine_C10H26N4; thymidine_C10H14N2O5; ergosterol_C28H44O; 8-amino-7-oxononanoate_C9H17NO3; CO2_CO2; D-arabinose_C5H10O5; palmitic acid_C16H32O2; L-serine_C3H7NO3; sodium; 2-oxoglutarate_C5H6O5; pyruvate_C3H4O3; deoxyguanosine_C10H13N5O4; acetate_C2H4O2; L-phenylalanine_C9H11NO2; fumarate_C4H4O4; L-methionine_C5H11NO2S; L-tryptophan_C11H12N2O2; potassium; thiamin_C12H17N4OS; L-lysine_C6H14N2O2; urea_CH4N2O; nicotinamide mononucleotide_C11H15N2O8P; pimelic acid_C7H12O4; L-glutamine_C5H10N2O3; uridine_C9H12N2O6; zymosterol_C27H44O; glycine_C2H5NO2; (R)-lactate_C3H6O3; stearic acid_C18H36O2; oligopeptide; alpha,alpha-trehalose_C12H22O11; 7,8-diaminononanoate_C9H20N2O2; (R)-pantothenate_C9H17NO5; S-methyl-L-methionine_C6H13NO2S; L-histidine_C6H9N3O2; inosine_C10H12N4O5; deoxycytidine_C9H13N3O4; deoxyadenosine_C10H13N5O3; L-alanine_C3H7NO2; myristic acid_C14H28O2; cytosine_C4H5N3O; L-threonine_C4H9NO3; riboflavin_C17H20N4O6; alpha-D-mannose_C6H12O6; malate_C4H6O5; deoxyinosine_C10H12N4O4; deoxyuridine_C9H12N2O5; guanine_C5H5N5O; adenosine 3',5'-bisphosphate_C10H15N5O10P2; myo-inositol_C6H12O6; glucosamine_C6H13NO5; L-glucitol_C6H14O6; citrate_C6H8O7.

Boundary reactions, extracellular space, enters the system: oxygen; NH3_H3N; sulfate_H2O4S; alpha-D-glucose_C6H12O6; phosphate_H3O4P.

Subsystem: Exchange reactions